YL58 (AGStecher/OMM12-Resource): serotonin degradation
Organism: Blautia producta
59 reactions and 7 genes.

1. 2,5-dioxopentanoate:NADP+ 5-oxidoreductase (rxn00196_c0), EC 1.2.1.3, 1.1.1.70
   H2O + NADP + 2,5-Dioxopentanoate <=> 2 H+ + 2-Oxoglutarate + NADPH  (cytosol)
   Genes: QQQ93628_1 or QQQ94016_1
   KEGG R00264; MetaNetX MNXR106443

2. Ethanol:NAD+ oxidoreductase (rxn00543_c0), EC 1.1.1.1
   NAD + Ethanol <=> H+ + NADH + Acetaldehyde  (cytosol)
   Genes: QQQ91657_1 or QQQ93958_1
   KEGG R00754; MetaNetX MNXR95725

3. Acetaldehyde:NAD+ oxidoreductase (rxn00506_c0), EC 1.2.1.3, 1.1.1.70
   H2O + NAD + Acetaldehyde => 2 H+ + NADH + Acetate  (cytosol)
   Genes: QQQ93628_1 or QQQ94016_1
   KEGG R00710; MetaNetX MNXR95749

4. 3-aminopropanal:NAD+ oxidoreductase (rxn00653_c0), EC 1.2.1.3, 1.1.1.70
   2 H+ + NADH + beta-Alanine <=> H2O + NAD + 3-Aminopropanal  (cytosol)
   Genes: QQQ93628_1 or QQQ94016_1
   KEGG R00904; MetaNetX MNXR95748

5. Glycerol:NAD+ oxidoreductase (rxn00763_c0), EC 1.1.1.1
   NAD + Glycerol <=> H+ + NADH + D-Glyceraldehyde  (cytosol)
   Genes: QQQ91657_1 or QQQ92809_1 or QQQ93958_1
   KEGG R01036; MetaNetX MNXR95709

6. D-Glyceraldehyde:NAD+ oxidoreductase (rxn01286_c0), EC 1.2.1.3, 1.1.1.70
   H2O + NAD + D-Glyceraldehyde => 2 H+ + NADH + Glycerate  (cytosol)
   Genes: QQQ93628_1
   KEGG R01752; MetaNetX MNXR100310

7. 4-Aminobutyraldehyde:NAD+ oxidoreductase (rxn01459_c0), EC 1.2.1.3, 1.1.1.70
   H2O + NADP + 4-Aminobutanal => 2 H+ + NADPH + GABA  (cytosol)
   Genes: QQQ93628_1
   KEGG R01986; MetaNetX MNXR94991

8. Retinol:NAD+ oxidoreductase (rxn01530_c0), EC 1.1.1.1
   NAD + Retinol <=> H+ + NADH + Retinal  (cytosol)
   Genes: QQQ91657_1 or QQQ93958_1
   KEGG R02124; MetaNetX MNXR103439

9. Tryptamine:oxygen oxidoreductase(deaminating)(flavin-containing) (rxn01564_c0), EC 1.4.3.4, 1.4.3.9
   H2O + O2 + Tryptamine => H2O2 + NH3 + Indoleacetaldehyde  (cytosol)
   Genes: QQQ92255_1
   KEGG R02173; MetaNetX MNXR104952

10. Indole-3-acetaldehyde:NAD+ oxidoreductase (rxn01937_c0), EC 1.2.1.3, 1.1.1.70
   H2O + NAD + Indoleacetaldehyde <=> 2 H+ + NADH + Indoleacetate  (cytosol)
   Genes: QQQ93628_1
   KEGG R02678; MetaNetX MNXR95744

11. Propane-1,3-diol:NAD+ 1-oxidoreductase (rxn01710_c0), EC 1.1.1.1
   H+ + NADH + Propanal <=> NAD + Optal  (cytosol)
   Genes: QQQ91657_1 or QQQ91775_1 or QQQ93958_1
   KEGG R02377; MetaNetX MNXR95727

12. Tyramine:oxygen oxidoreductase(deaminating)(flavin-containing) (rxn01715_c0), EC 1.4.3.4, 1.4.3.9
   H2O + O2 + Tyramine => H2O2 + NH3 + 4-Hydroxyphenylacetaldehyde  (cytosol)
   Genes: QQQ92255_1
   KEGG R02382; MetaNetX MNXR104996

13. 4-Hydroxyphenylethanol:NAD+ oxidoreductase (rxn02996_c0), EC 1.1.1.1
   NAD + Tyrosol <=> H+ + NADH + 4-Hydroxyphenylacetaldehyde  (cytosol)
   Genes: QQQ91657_1 or QQQ93958_1
   KEGG R04304; MetaNetX MNXR108795

14. Aminoacetone:oxygen oxidoreductase(deaminating)(flavin-containing) (rxn01833_c0), EC 1.4.3.4, 1.4.3.9
   H2O + O2 + Aminoacetone => H2O2 + NH3 + 2-Oxopropanal  (cytosol)
   Genes: QQQ92255_1
   KEGG R02529; MetaNetX MNXR95149

15. ALDEHYDE DEHYDROGENASE (rxn38862_c0), EC 1.2.1.3, 1.1.1.70
   H2O + NAD + 2-Oxopropanal => 2 H+ + Pyruvate + NADH  (cytosol)
   Genes: QQQ93628_1

16. 4-[(1R)-2-Amino-1-hydroxyethyl]-1,2-benzenediol:oxygen oxidoreductase(deaminating)(flavin-containing) (rxn01836_c0), EC 1.4.3.4, 1.4.3.9
   H2O + O2 + Arterenol => H2O2 + NH3 + 3,4-Dihydroxymandelaldehyde  (cytosol)
   Genes: QQQ92255_1
   KEGG R02532; MetaNetX MNXR94988

17. 3,4-Dihydroxyphenylethyleneglycol:NAD+ oxidoreductase (rxn03333_c0), EC 1.1.1.1
   NAD + 3,4-Dihydroxyphenylethyleneglycol <=> H+ + NADH + 3,4-Dihydroxymandelaldehyde  (cytosol)
   Genes: QQQ91657_1 or QQQ93958_1
   KEGG R04880; MetaNetX MNXR94833

18. 3,4-Dihydroxymandelaldehyde:NAD+ oxidoreductase (rxn03335_c0), EC 1.2.1.3, 1.1.1.70
   H2O + NAD + 3,4-Dihydroxymandelaldehyde <=> 2 H+ + NADH + Dihydroxymandelic acid  (cytosol)
   Genes: QQQ93628_1 or QQQ94016_1
   KEGG R04882; MetaNetX MNXR109188

19. 4-aminobutanal:NAD+ 1-oxidoreductase (rxn01851_c0), EC 1.2.1.3, 1.1.1.70
   H2O + NAD + 4-Aminobutanal => 2 H+ + NADH + GABA  (cytosol)
   Genes: QQQ93628_1 or QQQ94016_1
   KEGG R02549; MetaNetX MNXR95191

20. Phenylethylalcohol:NAD+ oxidoreductase (rxn01902_c0), EC 1.1.1.1
   NAD + 2-phenylethanol <=> H+ + NADH + alpha-Tolualdehyde  (cytosol)
   Genes: QQQ91657_1 or QQQ93958_1
   KEGG R02611; MetaNetX MNXR95722

21. Phenethylamine:oxygen oxidoreductase (deaminating) (rxn01903_c0), EC 1.4.3.4, 1.4.3.9
   H2O + O2 + Phenethylamine => H2O2 + NH3 + alpha-Tolualdehyde  (cytosol)
   Genes: QQQ92255_1
   KEGG R02613; MetaNetX MNXR102461

22. 5-Hydroxytryptamine:oxygen oxidoreductase(deaminating)(flavin-containing) (rxn02081_c0), EC 1.4.3.4, 1.4.3.9
   H2O + O2 + Serotonin => H2O2 + NH3 + 5-Hydroxyindoleacetaldehyde  (cytosol)
   Genes: QQQ92255_1
   KEGG R02908; MetaNetX MNXR95082

23. 5-Hydroxyindoleacetaldehyde:NAD+ oxidoreductase (rxn03354_c0), EC 1.2.1.3, 1.1.1.70
   H2O + NAD + 5-Hydroxyindoleacetaldehyde <=> 2 H+ + NADH + 5-Hydroxyindoleacetate  (cytosol)
   Genes: QQQ93628_1
   KEGG R04903; MetaNetX MNXR109205

24. 4-[(1R)-1-Hydroxy-2-(methylamino)ethyl]-1,2-benzenediol:oxygen oxidoreductase(deaminating)(flavin-containing) (rxn02087_c0), EC 1.4.3.4, 1.4.3.9
   H2O + O2 + L-Adrenaline => H2O2 + Methanamine + 3,4-Dihydroxymandelaldehyde  (cytosol)
   Genes: QQQ92255_1
   KEGG R02919; MetaNetX MNXR107825

25. 2-Propyn-1-al:NAD+ oxidoreductase (rxn02106_c0), EC 1.2.1.3, 1.1.1.70
   H2O + NAD + 2-Propyn-1-al <=> 2 H+ + NADH + Propynoate  (cytosol)
   Genes: QQQ93628_1
   KEGG R02940; MetaNetX MNXR107839

26. D-Glucuronolactone:NAD+ oxidoreductase (rxn02122_c0), EC 1.2.1.3, 1.1.1.70
   2 H2O + NAD + Glucurone => 3 H+ + NADH + D-Glucarate  (cytosol)
   Genes: QQQ93628_1
   KEGG R02957; MetaNetX MNXR95753

27. 4-Trimethylammoniobutanal:NAD+ 1-oxidoreductase (rxn02350_c0), EC 1.2.1.3, 1.1.1.70
   H2O + NAD + 4-Trimethylammoniobutanal <=> 2 H+ + NADH + gamma-butyrobetaine  (cytosol)
   Genes: QQQ93628_1 or QQQ94016_1
   KEGG R03283; MetaNetX MNXR108074

28. (S)-Methylmalonate semialdehyde:NAD+ oxidoreductase (rxn02729_c0), EC 1.2.1.3, 1.1.1.70
   H2O + NAD + 3-Oxo-2-methylpropanoate <=> 2 H+ + NADH + Methylmalonate  (cytosol)
   Genes: QQQ93628_1

29. N-Acetylputrescine:oxygen oxidoreductase(deaminating)(flavin-containing) (rxn02826_c0), EC 1.4.3.4, 1.4.3.9
   H2O + O2 + N-Acetylputrescine => H2O2 + NH3 + N4-Acetylaminobutanal  (cytosol)
   Genes: QQQ92255_1
   KEGG R04025; MetaNetX MNXR95900

30. N4-Acetylaminobutanal:NAD+ oxidoreductase (rxn03423_c0), EC 1.2.1.3, 1.1.1.70
   H2O + NAD + N4-Acetylaminobutanal <=> 2 H+ + NADH + 4-Acetamidobutanoate  (cytosol)
   Genes: QQQ93628_1
   KEGG R05050; MetaNetX MNXR101805

31. Imidazole acetaldehyde:NAD+ oxidoreductase (rxn02853_c0), EC 1.2.1.3, 1.1.1.70
   H2O + NAD + Imidazole acetaldehyde <=> 2 H+ + NADH + 4-Imidazoleacetate  (cytosol)
   Genes: QQQ93628_1
   KEGG R04065; MetaNetX MNXR95745

32. 4-(2-Aminoethyl)-1,2-benzenediol:oxygen oxidoreductase(deaminating)(flavin-containing) (rxn02993_c0), EC 1.4.3.4, 1.4.3.9
   H2O + O2 + Dopamine => H2O2 + NH3 + Protocatechuatealdehyde  (cytosol)
   Genes: QQQ92255_1
   KEGG R04300; MetaNetX MNXR94989

33. 3,4-Dihydroxyphenylacetaldehyde:NAD+ oxidoreductase (rxn02364_c0), EC 1.2.1.3, 1.1.1.70
   H2O + NAD + Protocatechuatealdehyde <=> 2 H+ + NADH + Homoprotocatechuate  (cytosol)
   Genes: QQQ93628_1
   KEGG R03300; MetaNetX MNXR94831

34. N-Methylhistamine:oxygen oxidoreductase (deaminating) (copper-containing) (rxn03195_c0), EC 1.4.3.4, 1.4.3.9
   H2O + O2 + 3-Methylhistamine => H2O2 + NH3 + Methylimidazoleacetaldehyde  (cytosol)
   Genes: QQQ92255_1
   KEGG R04674; MetaNetX MNXR109037

35. rxn03282 (rxn03282_c0), EC 1.1.1.1
   NAD + 5beta-Cholestane-3alpha,7alpha,26-triol <=> H+ + NADH + 3alpha,7alpha-Dihydroxy-5beta-cholestan-26-al  (cytosol)
   Genes: QQQ91657_1 or QQQ93958_1
   KEGG R04805; MetaNetX MNXR109129

36. 3alpha,7alpha-Dihydroxy-5beta-cholestan-26-al:NAD+ oxidoreductase (rxn03106_c0), EC 1.2.1.3, 1.1.1.70
   H2O + NAD + 3alpha,7alpha-Dihydroxy-5beta-cholestan-26-al <=> 2 H+ + NADH + 3alpha,7alpha-Dihydroxy-5beta-cholestanate  (cytosol)
   Genes: QQQ93628_1
   KEGG R04506; MetaNetX MNXR108934

37. 3-Methoxytyramine:oxygen oxidoreductase (deaminating) (copper-containing) (rxn03342_c0), EC 1.4.3.4, 1.4.3.9
   H2O + O2 + 3-Methoxytyramine => H2O2 + NH3 + 3-Methoxy-4-hydroxyphenylacetaldehyde  (cytosol)
   Genes: QQQ92255_1
   KEGG R04890; MetaNetX MNXR94931

38. L-Normetanephrine:oxygen oxidoreductase (deaminating) (copper-containing) (rxn03345_c0), EC 1.4.3.4, 1.4.3.9
   H2O + O2 + L-Normetanephrine => H2O2 + NH3 + 3-Methoxy-4-hydroxyphenylglycolaldehyde  (cytosol)
   Genes: QQQ92255_1
   KEGG R04893; MetaNetX MNXR109198

39. 3-Methoxy-4-hydroxyphenylglycolaldehyde:NAD+ oxidoreductase (rxn03343_c0), EC 1.2.1.3, 1.1.1.70
   H2O + NAD + 3-Methoxy-4-hydroxyphenylglycolaldehyde <=> 2 H+ + NADH + Vanillylmandelic acid  (cytosol)
   Genes: QQQ93628_1 or QQQ94016_1
   KEGG R04891; MetaNetX MNXR109196

40. L-Metanephrine:oxygen oxidoreductase (deaminating) (flavin-containing) (rxn03346_c0), EC 1.4.3.4, 1.4.3.9
   H2O + O2 + L-Metanephrine => H2O2 + Methanamine + 3-Methoxy-4-hydroxyphenylglycolaldehyde  (cytosol)
   Genes: QQQ92255_1
   KEGG R04894; MetaNetX MNXR109199

41. 3-Hydroxykynurenamine:oxygen oxidoreductase(deaminating)(flavin-containing) (rxn03358_c0), EC 1.4.3.4, 1.4.3.9
   O2 + 3-Hydroxykynurenamine => H2O2 + NH3 + Quinoline-4,8-diol  (cytosol)
   Genes: QQQ92255_1
   KEGG R04907; MetaNetX MNXR94907

42. 5-Hydroxykynurenamine:oxygen oxidoreductase(deaminating)(flavin-containing) (rxn03359_c0), EC 1.4.3.4, 1.4.3.9
   O2 + 5-Hydroxykynurenamine => H2O2 + NH3 + Quinoline-4,6-diol  (cytosol)
   Genes: QQQ92255_1

43. Chloroacetaldehyde:NAD+ oxidoreductase (rxn03598_c0), EC 1.2.1.3, 1.1.1.70
   H2O + NAD + 2-Chloroethanal <=> 2 H+ + NADH + Chloroacetic acid  (cytosol)
   Genes: QQQ93628_1
   KEGG R05286; MetaNetX MNXR109457

44. 3-Methylbutanol:NAD(P) oxidoreductase (rxn03955_c0), EC 1.1.1.1
   NAD + Isoamyl alcohol <=> H+ + NADH + 3-Methylbutanal  (cytosol)
   Genes: QQQ91657_1 or QQQ93958_1
   MetaNetX MNXR95720

45. Aldehyde:NAD+ oxidoreductase (rxn04234_c0), EC 1.2.1.3, 1.1.1.70
   H2O + NAD + Perillaldehyde <=> 2 H+ + NADH + Perillic acid  (cytosol)
   Genes: QQQ93628_1
   KEGG R06366; MetaNetX MNXR110183

46. 1-hydroxymethylnaphthalene:NAD+ oxidoreductase (rxn04726_c0), EC 1.1.1.1
   NAD + 1-Naphthalenemethanol <=> H+ + NADH + 1-Naphthaldehyde  (cytosol)
   Genes: QQQ91657_1 or QQQ93958_1
   KEGG R06917; MetaNetX MNXR110642

47. (2-naphthyl)methanol:NAD+ oxidoreductase (rxn04736_c0), EC 1.1.1.1
   NAD + (2-Naphthyl)methanol <=> H+ + NADH + 2-Naphthaldehyde  (cytosol)
   Genes: QQQ91657_1 or QQQ93958_1
   KEGG R06927; MetaNetX MNXR110652

48. Trichloroethanol:NAD+ oxidoreductase (rxn04908_c0), EC 1.1.1.1
   H+ + NADH + Chloral hydrate => H2O + NAD + Trichloroethanol  (cytosol)
   Genes: QQQ91657_1 or QQQ93958_1
   KEGG R07105; MetaNetX MNXR110813

49. 1-octanal dehydrogenase (NAD+) (rxn09975_c0), EC 1.2.1.3, 1.1.1.70
   H2O + NAD + octanal <=> 2 H+ + NADH + octanoate  (cytosol)
   Genes: QQQ93628_1
   MetaNetX MNXR95760

50. fatty aldehyde dehydrogenase (rxn19124_c0), EC 1.2.1.3, 1.1.1.70
   H2O + NAD + 1-Octanal <=> 2 H+ + NADH + octanoate  (cytosol)
   Genes: QQQ93628_1

51. alcophosphamide:NAD+ oxidoreductase (rxn11809_c0), EC 1.1.1.1
   H+ + NADH + Aldophosphamide <=> NAD + Alcophosphamide  (cytosol)
   Genes: QQQ91657_1 or QQQ93958_1
   KEGG R08281; MetaNetX MNXR111836

52. 2-phenyl-1,3-propanediol monocarbamate:NAD+ oxidoreductase (rxn11834_c0), EC 1.1.1.1
   NAD + 2-Phenyl-1,3-propanediol monocarbamate <=> H+ + NADH + 3-Carbamoyl-2-phenylpropionaldehyde  (cytosol)
   Genes: QQQ91657_1 or QQQ93958_1
   KEGG R08306; MetaNetX MNXR111858

53. 4-hydroxy-5-phenyltetrahydro-1,3-oxazin-2-one:NAD+ oxidoreductase (rxn11838_c0), EC 1.1.1.1
   NAD + 4-Hydroxy-5-phenyltetrahydro-1,3-oxazin-2-one <=> H+ + NADH + 5-Phenyl-1,3-oxazinane-2,4-dione  (cytosol)
   Genes: QQQ91657_1 or QQQ93958_1
   KEGG R08310; MetaNetX MNXR111862

54. didemethylcitalopram:oxygen oxidoreductase(deaminating)(flavin-containing) (rxn11875_c0), EC 1.4.3.4, 1.4.3.9
   H2O + O2 + Didemethylcitalopram => H2O2 + NH3 + Citalopram aldehyde  (cytosol)
   Genes: QQQ92255_1
   KEGG R08348; MetaNetX MNXR97217

55. Citalopram:oxygen oxidoreductase(deaminating)(flavin-containing) (rxn12038_c0), EC 1.4.3.4, 1.4.3.9
   H2O + O2 + Citalopram => H2O2 + (CH3)2NH + Citalopram aldehyde  (cytosol)
   Genes: QQQ92255_1
   KEGG R08346; MetaNetX MNXR111897

56. Demethylcitalopram:oxygen oxidoreductase(deaminating)(flavin-containing) (rxn12039_c0), EC 1.4.3.4, 1.4.3.9
   H2O + O2 + Demethylcitalopram => H2O2 + Methanamine + Citalopram aldehyde  (cytosol)
   Genes: QQQ92255_1
   KEGG R08347; MetaNetX MNXR111898

57. trans-3-Chloro-2-propene-1-ol:NAD+ oxidoreductase (rxn14054_c0), EC 1.1.1.1
   NAD + trans-3-Chloro-2-propene-1-ol <=> H+ + NADH + 3-Chloroallyl aldehyde  (cytosol)
   Genes: QQQ91657_1 or QQQ93958_1
   KEGG R05233; MetaNetX MNXR109409

58. cis-3-Chloro-2-propene-1-ol:NAD+ oxidoreductase (rxn14089_c0), EC 1.1.1.1
   NAD + cis-3-Chloro-2-propene-1-ol <=> H+ + NADH + cis-3-Chloroallyl aldehyde  (cytosol)
   Genes: QQQ91657_1 or QQQ93958_1
   KEGG R05234; MetaNetX MNXR109410

59. 3-Butyn-1-al:NAD+ oxidoreductase (rxn33160_c0), EC 1.2.1.3, 1.1.1.70
   H2O + NAD + 3-Butyn-1-al <=> 2 H+ + NADH + 3-Butynoate  (cytosol)
   Genes: QQQ93628_1

Genes: QQQ93628_1, QQQ94016_1, QQQ91657_1, QQQ93958_1, QQQ92809_1, QQQ92255_1, QQQ91775_1